BiGGr 300267_13, a genome-scale metabolic model of Shigella dysenteriae Sd197 (genome 300267.13): subsystems with one or two reactions

tRNA Charging
- TRNA (Glu) + ATP(4-) + L-glutamate(1-) -> L-Glutamyl-tRNA(Glu) + adenosine 5'-monophosphate(2-) + diphosphate(3-) in the cytosol. Glutamyl-tRNA synthetase, encoded by FGGLJMMG_02855.

Lipopolysaccharide Biosynthesis Recycling
- 1' Phosphoethanolamin lipidIVa [periplasm] -> Periplasmic lipid A binding protein [periplasm] + 1' Phosphoethanolamin lipidIVa [extracellular space]. Phosphoethanolamine lipid IVa transport via vector periplasm to extracellular, encoded by FGGLJMMG_01936.